# Glycerolipid metabolism - Mycobacterium avium subsp. paratuberculosis E93
KEGG pathway mavu00561
Organism: Mycobacterium avium subsp. paratuberculosis E93 (Prokaryotes > Bacteria > Actinomycetota > Mycobacterium)
Projected from a reference pathway through KEGG orthologs, so not all of it need apply to this organism.
Class: Metabolism > Lipid metabolism

Reactions:
* sn-Glycerol 3-phosphate => 1-Acyl-sn-glycerol 3-phosphate. sn-Glycerol 3-phosphate + Acyl-CoA <=> 1-Acyl-sn-glycerol 3-phosphate + CoA (R00851, EC 2.3.1.15). Catalysed by glycerol-3-phosphate O-acyltransferase: RE97_07585, RE97_12890.
* 1-Acyl-sn-glycerol 3-phosphate => Phosphatidate. Phosphatidate + CoA <=> 1-Acyl-sn-glycerol 3-phosphate + Acyl-CoA (R02241, EC 2.3.1.51). Catalysed by 1-acyl-sn-glycerol-3-phosphate acyltransferase: RE97_09525.
* 1,2-Diacyl-sn-glycerol => Triacylglycerol. Triacylglycerol + CoA <=> 1,2-Diacyl-sn-glycerol + Acyl-CoA (R02251, EC 2.3.1.20). Catalysed by wax synthase / diacylglycerol O-acyltransferase: RE97_01430, RE97_11890, RE97_17535, RE97_00550, RE97_13410, RE97_07575, RE97_02095; diacylglycerol O-acyltransferase / trehalose O-mycolyltransferase / mycolyltransferase Ag85: RE97_11100, RE97_18210, RE97_01165.
* 1-Acylglycerol => Glycerol. 1-Acylglycerol + H2O <=> Glycerol + Fatty acid (R01351, EC 3.1.1.23). Catalysed by acylglycerol lipase: RE97_00710.
* sn-Glycerol 3-phosphate => Glycerol. sn-Glycerol 3-phosphate + H2O <=> Glycerol + Orthophosphate (R00841, EC 3.1.3.21). Catalysed by glycerol-1-phosphatase: RE97_12180.
* Glycerol => sn-Glycerol 3-phosphate. ATP + Glycerol <=> ADP + sn-Glycerol 3-phosphate (R00847, EC 2.7.1.30). Catalysed by glycerol kinase: glpK (RE97_17500).
* D-Glyceraldehyde <=> D-Glycerate. D-Glyceraldehyde + NAD+ + H2O <=> D-Glycerate + NADH + H+ (R01752, EC 1.2.1.3). Catalysed by aldehyde dehydrogenase (NAD+): RE97_00985, RE97_16225, RE97_00525, RE97_01250, RE97_06110, RE97_15420, RE97_07375.
* D-Glycerate => 2-Phospho-D-glycerate. D-Glycerate + ATP <=> 2-Phospho-D-glycerate + ADP (R08572, EC 2.7.1.165). Catalysed by glycerate 2-kinase: RE97_09410.
* Glycerol <=> D-Glyceraldehyde. Glycerol + NADP+ <=> D-Glyceraldehyde + NADPH + H+ (R01041, EC 1.1.1.2). Catalysed by alcohol dehydrogenase (NADP+): RE97_03440.
